One subsystem of Path2Models BMID000000141189, a genome-scale metabolic model of Chlamydia trachomatis serovar B (strain Jali20/OT): 7 reactions and 9 genes.
The model assigns no subsystems; reactions are grouped by the KEGG pathway of their KEGG reaction, so a group may be only a fragment of its pathway. Arrows are two-way because the pipeline did not curate directions.

reaction | equation | compartment | EC | gene rule | PMID
D-fructose-1,6-bisphosphate D-glyceraldehyde-3-phosphate-lyase (glycerone-phosphate-forming) | D-fructofuranose 1,6-bisphosphate(4-) <=> D-glyceraldehyde 3-phosphate + glycerone phosphate | intracellular | 4.1.2.13 | JALI_2091 or MetaCyc_GJU4_226_MONOMER | -
D-glyceraldehyde-3-phosphate aldose-ketose-isomerase | glycerone phosphate <=> D-glyceraldehyde 3-phosphate | intracellular | 5.3.1.1 | JALI_3241 or MetaCyc_GJU4_346_MONOMER | -
D-Fructose 1-phosphate D-glyceraldehyde-3-phosphate-lyase | D-glyceraldehyde + glycerone phosphate <=> D-fructofuranose 1-phosphate(2-) | intracellular | 4.1.2.13 | JALI_2091 or MetaCyc_GJU4_226_MONOMER | -
ATP:D-fructose-6-phosphate 1-phosphotransferase | H(+) + D-fructofuranose 1,6-bisphosphate(4-) + ADP <=> ATP + beta-D-fructofuranose 6-phosphate(2-) | intracellular | 2.7.1.11 | JALI_1991 | -
diphosphate:D-fructose-6-phosphate 1-phosphotransferase | H(+) + D-fructofuranose 1,6-bisphosphate(4-) + phosphate <=> diphosphate(3-) + beta-D-fructofuranose 6-phosphate(2-) | intracellular | 2.7.1.90 | JALI_2011 or JALI_1991 or MetaCyc_GJU4_214_MONOMER or MetaCyc_GJU4_216_MONOMER | -
D-Fructose-1,6-bisphosphate 1-phosphohydrolase | H2O + D-fructofuranose 1,6-bisphosphate(4-) <=> beta-D-fructofuranose 6-phosphate(2-) + phosphate | intracellular | 3.1.3.11 | JALI_1991 | -
D-mannose 6-phosphate 1,6-phosphomutase | alpha-D-mannose 1-phosphate(2-) <=> D-mannopyranose 6-phosphate(2-) | intracellular | 5.4.2.8 | JALI_2901 | -

Subsystem: Fructose and mannose metabolism